One subsystem of Sulfadiazine-degrading microbial community (Dengtongchu/Community_gsmm), a genome-scale metabolic model of an organism or community that the file does not name: 6 reactions and 4 genes.
The model file names no subsystems; reactions are grouped by the subsystem or pathway that their identifiers have in BiGG, VMH, KEGG or MetaCyc, so a group may be only a fragment of its pathway.

- Acetate + ATP <-> Acetyl phosphate + ADP in the cytosol. Acetate kinase (EC 2.7.2.1, 2.7.2.15), encoded by G_XPP27621_1 [XPP27621_1_Leucobacter_sp__isolate_H4].
- Acetyl-CoA + Phosphate <-> Acetyl phosphate + Coenzyme A in the cytosol. Phosphotransacetylase (EC 2.3.1.8), encoded by G_XPP27620_1 [XPP27620_1_Leucobacter_sp__isolate_H4].
- L-Cysteate + H+ -> CO2 + Taurine in the cytosol. Sulfinoalanine decarboxylase (EC 4.1.1.15, 4.1.1.29), no gene assigned.
- Acetate + ATP <-> Acetyl phosphate + ADP in the cytosol. Acetate kinase (EC 2.7.2.1, 2.7.2.15), encoded by G_XPB96179_1 [XPB96179_1_Nocardioides_sp__T5].
- Acetyl-CoA + Phosphate <-> Acetyl phosphate + Coenzyme A in the cytosol. Phosphotransacetylase (EC 2.3.1.8), encoded by G_XPB96178_1 [XPB96178_1_Nocardioides_sp__T5].
- L-Cysteate + H+ -> CO2 + Taurine in the cytosol. Sulfinoalanine decarboxylase (EC 4.1.1.15, 4.1.1.29), no gene assigned.

Genes: G_XPP27621_1, G_XPP27620_1, G_XPB96179_1, G_XPB96178_1

Subsystem: Taurine and hypotaurine metabolism